Nitrogen metabolism in Haemophilus influenzae (strain R2846 / 12)
Subsystem of Path2Models BMID000000142632, a genome-scale metabolic model of Haemophilus influenzae (strain R2846 / 12). It holds 18 reactions and 8 genes.
The model assigns no subsystems; reactions are grouped by the KEGG pathway of their KEGG reaction, so a group may be only a fragment of its pathway. Arrows are two-way because the pipeline did not curate directions.

1. L-Glutamate:ammonia ligase (ADP-forming) (MNXR32767_i), EC 6.3.1.2
   H(+) + L-glutamine zwitterion + ADP + phosphate <-> NH4(+) + ATP + L-glutamate  (intracellular)
   Genes: R2846_1452
   KEGG R00253

2. L-Glutamate:NADP+ oxidoreductase (deaminating) (MNXR33333_i), EC 1.4.1.13, 1.4.1.2, 1.4.1.3, 1.4.1.4
   H2O + NADP(+) + L-glutamate <-> H(+) + NH4(+) + 2-oxoglutarate + NADPH  (intracellular)
   Genes: R2846_0449
   KEGG R00248

3. L-glutamate:NAD+ oxidoreductase (deaminating) (MNXR32818_i), EC 1.4.1.2, 1.4.1.3, 1.4.1.4
   H2O + NAD(+) + L-glutamate <-> H(+) + NADH(2-) + NH4(+) + 2-oxoglutarate  (intracellular)
   Genes: R2846_0449
   KEGG R00243

4. L-glutamate:NAD+ oxidoreductase (transaminating) (MNXR31608_i), EC 1.4.1.14
   H(+) + NADH(2-) + 2-oxoglutarate + L-glutamine zwitterion <-> NAD(+) + 2 L-glutamate  (intracellular)
   Genes: R2846_0449
   KEGG R00093

5. L-Glutamate:NADP+ oxidoreductase (transaminating) (MNXR31609_i), EC 1.4.1.13
   H(+) + 2-oxoglutarate + L-glutamine zwitterion + NADPH <-> NADP(+) + 2 L-glutamate  (intracellular)
   Genes: R2846_0449
   KEGG R00114

6. nitrite:NADP+ oxidoreductase (MNXR6576_i), EC 1.7.1.1, 1.7.1.2, 1.7.1.3
   H(+) + nitrate + NADPH <-> nitrite + H2O + NADP(+)  (intracellular)
   Genes: R2846_0230 or R2846_0233
   KEGG R00796

7. Nitrite reductase (NAD(P)H) (MNXR55794_i), EC 1.7.1.4
   5 H(+) + nitrite + 3 NADPH <-> NH4(+) + 2 H2O + 3 NADP(+)  (intracellular)
   Genes: R2846_1268
   KEGG R00789

8. ammonia:ferricytochrome-c oxidoreductase (MNXR16264_i), EC 1.7.2.2
   6 H(+) + nitrite + 6 ferrocytochrome c <-> NH4(+) + 2 H2O + 6 ferricytochrome c  (intracellular)
   Genes: R2846_1268
   KEGG R05712

9. Reduced flavodoxin:dinitrogen oxidoreductase (ATP-hydrolysing) (MNXR59798_i), EC 1.19.6.1
   H2O + ATP + 6 a reduced flavodoxin + dinitrogen <-> 2 NH4(+) + 6 an oxidized flavodoxin + ADP + phosphate  (intracellular)
   Genes: R2846_0447
   KEGG R05186

10. Carbon-dioxide:ammonia ligase (ADP-forming,carbamate-phosphorylating) (MNXR6370_i), EC 6.3.4.16
   3 H(+) + carbamoyl phosphate(2-) + 2 ADP + phosphate <-> CO(2) + NH4(+) + H2O + 2 ATP  (intracellular)
   Genes: R2846_1738
   KEGG R00149

11. carbonate hydro-lyase (carbon-dioxide-forming) (MNXR2856_i), EC 1.6.5.4, 4.2.1.1
   H(+) + bicarbonate <-> CO(2) + H2O  (intracellular)
   Genes: R2846_0984
   KEGG R00132, R10092

12. reduced ferredoxin:dinitrogen oxidoreductase (ATP-hydrolysing) (MNXR56267_i), EC 1.18.6.1
   8 H(+) + 8 reduced ferredoxin + 16 H2O + 16 ATP + dinitrogen <-> 2 NH4(+) + 8 oxidized ferredoxin + 16 ADP + 16 phosphate + H2  (intracellular)
   Genes: R2846_0447
   KEGG R05185

13. nitrite:ferredoxin oxidoreductase (MNXR7602_i), EC 1.7.7.2
   nitrite + 2 oxidized ferredoxin + H2O <-> 2 reduced ferredoxin + nitrate  (intracellular)
   Genes: R2846_0230 or R2846_0233
   KEGG R00791

14. Ammonia:ferredoxin oxidoreductase (MNXR56716_i), EC 1.7.7.1
   7 H(+) + nitrite + 6 reduced ferredoxin <-> NH4(+) + 6 oxidized ferredoxin + 2 H2O  (intracellular)
   Genes: R2846_1268
   KEGG R00790

15. NIRBD-RXN.c (MNXR55793_i), EC 1.6.6.-, 1.7.1.4
   5 H(+) + 3 NADH(2-) + nitrite <-> NH4(+) + 2 H2O + 3 NAD(+)  (intracellular)
   Genes: R2846_1268
   KEGG R00787

16. nitrite:NAD+ oxidoreductase (MNXR10236_i), EC 1.17.3.2, 1.7.1.1, 1.7.1.2
   H(+) + NADH(2-) + nitrate <-> nitrite + H2O + NAD(+)  (intracellular)
   Genes: R2846_0230 or R2846_0233
   KEGG R00794

17. nitrite:acceptor oxidoreductase (MNXR56726_i), EC 1.7.99.4
   nitrite + H2O + an oxidized electron acceptor <-> nitrate + AH2  (intracellular)
   Genes: R2846_0230 or R2846_0233
   KEGG R00798

18. ATP:carbamate phosphotransferase (MNXR5992_i), EC 2.7.2.2, 6.3.4.16
   ATP + carbamate <-> carbamoyl phosphate(2-) + ADP  (intracellular)
   Genes: R2846_1738
   KEGG R01395